AGORA2 Pseudomonas putida BIRD 1: Inositol phosphate metabolism
Organism: Pseudomonas putida BIRD 1
3 reactions and 1 gene.
Reactions are grouped by the subsystem they have in other AGORA2 strains.

- H2O + 1D-myo-inositol 1-phosphate(2-) -> myo-inositol + phosphate in the cytoplasm. Myo-Inositol 1-Phosphatase (EC 3.1.3.25), encoded by PPUBIRD1_RS04530. Rhea 27673; KEGG R01185; MetaNetX MNXR101570.
- H2O + 1D-myo-inositol 3-phosphate(2-) -> myo-inositol + phosphate in the cytoplasm. Myo-Inositol 3-Phosphatase (EC 3.1.3.25), encoded by PPUBIRD1_RS04530. Rhea 30742; KEGG R01187; MetaNetX MNXR101574.
- H2O + 1D-myo-inositol 4-phosphate(2-) -> myo-inositol + phosphate in the cytoplasm. Myo-Inositol 4-Phosphatase (EC 3.1.3.25), encoded by PPUBIRD1_RS04530. Rhea 30738; KEGG R01186; MetaNetX MNXR101579.